# Cardiolipin Biosynthesis CL(a-13:0/16:0/17:0/a-25:0) (SMP0314384)

Organism: Mus musculus
Category: Metabolite Pathway / Metabolic

## Summary
Cardiolipin (CL) is an important component of the inner mitochondrial membrane where it constitutes about 20% of the total lipid composition. It is essential for the optimal function of numerous enzymes that are involved in mitochondrial energy metabolism (Wikipedia). Cardiolipin biosynthesis occurs mainly in the mitochondria, but there also exists an alternative synthesis route for CDP-diacylglycerol that takes place in the endoplasmic reticulum. This second route may supplement this pathway. All membrane-localized enzymes are coloured dark green in the image. First, dihydroxyacetone phosphate (or glycerone phosphate) from glycolysis is used by the cytosolic enzyme glycerol-3-phosphate dehydrogenase [NAD(+)] to synthesize sn-glycerol 3-phosphate. Second, the mitochondrial outer membrane enzyme glycerol-3-phosphate acyltransferase esterifies an acyl-group to the sn-1 position of sn-glycerol 3-phosphate to form 1-acyl-sn-glycerol 3-phosphate (lysophosphatidic acid or LPA). Third, the enzyme 1-acyl-sn-glycerol-3-phosphate acyltransferase converts LPA into phosphatidic acid (PA or 1,2-diacyl-sn-glycerol 3-phosphate) by esterifying an acyl-group to the sn-2 position of the glycerol backbone. PA is then transferred to the inner mitochondrial membrane to continue cardiolipin synthesis. Fourth, magnesium-dependent phosphatidate cytidylyltransferase catalyzes the conversion of PA into CDP-diacylglycerol. Fifth, CDP-diacylglycerol--glycerol-3-phosphate 3-phosphatidyltransferase synthesizes phosphatidylglycerophosphate (PGP). Sixth, phosphatidylglycerophosphatase and protein-tyrosine phosphatase dephosphorylates PGP to form phosphatidylglycerol (PG). Last, cardiolipin synthase catalyzes the synthesis of cardiolipin by transferring a phosphatidyl group from a second CDP-diacylglycerol to PG. It requires a divalent metal cation cofactor.

## References
PMID 3027100, PMID 3755721, PMID 3015943, PMID 1721057, PMID 16682971, PMID 16141072